Lactobacillus coleohominis DSM 14060 (Tjmoutinho/Lactobacillus): Amino sugar and nucleotide sugar metabolism
Organism: Limosilactobacillus coleohominis DSM 14060
15 reactions and 24 genes.
The model file names no subsystems; reactions are grouped by the subsystem or pathway that their identifiers have in BiGG, VMH, KEGG or MetaCyc, so a group may be only a fragment of its pathway.

1. N-Acetylneuraminate pyruvate-lyase (N-acetyl-D-mannosamine-forming) (rxn01322_c), EC 2.7.1.59, 4.1.3.3, 4.2.1.66
   Neu5Ac ⇌ Pyruvate + N-Acetyl-D-mannosamine  (cytosol)
   Genes: 887896_._3_._peg_._826 or 887896_._3_._peg_._826

2. ATP:N-acyl-D-mannosamine 6-phosphotransferase (rxn01951_c), EC 2.7.1.60
   ATP + N-Acetyl-D-mannosamine ⇌ ADP + H+ + N-Acetylmannosamine 6-phosphate  (cytosol)
   Genes: 887896_._3_._peg_._2351 or 887896_._3_._peg_._827

3. N-Acetyl-D-glucosamine 6-phosphate 2-epimerase (rxn01506_c), EC 5.1.3.9
   N-Acetyl-D-glucosamine 6-phosphate ⇌ N-Acetylmannosamine 6-phosphate  (cytosol)
   Genes: 887896_._3_._peg_._825

4. CDP-3,6-dideoxy-D-glucose 2-epimerase (rxn02975_c), EC 5.1.3.10
   CDPparatose ⇌ CDPtyvelose  (cytosol)
   Genes: 887896_._3_._peg_._1495 or 887896_._3_._peg_._310

5. N-Acetyl-D-glucosamine-6-phosphate amidohydrolase (rxn01484_c), EC 3.5.1.25
   H2O + N-Acetyl-D-glucosamine 6-phosphate ⇌ Acetate + D-Glucosamine phosphate  (cytosol)
   Genes: 887896_._3_._peg_._2078 or 887896_._3_._peg_._917

6. D-glucosamine-6-phosphate aminohydrolase (ketol isomerizing) (rxn00552_c), EC 3.5.99.6
   H2O + D-Glucosamine phosphate → NH3 + D-fructose-6-phosphate  (cytosol)
   Genes: 887896_._3_._peg_._918

7. D-Glucosamine 1-phosphate 1,6-phosphomutase (rxn01485_c), EC 5.4.2.10
   D-Glucosamine1-phosphate ⇌ D-Glucosamine phosphate  (cytosol)
   Genes: 887896_._3_._peg_._1674 or 887896_._3_._peg_._1675 or 887896_._3_._peg_._237 or 887896_._3_._peg_._633

8. UDP-N-acetylmuramate:NADP+ oxidoreductase (rxn02285_c), EC 1.1.1.158, 1.3.1.98
   NADP + UDP-MurNAc ⇌ NADPH + H+ + UDP-N-acetylglucosamine enolpyruvate  (cytosol)
   Genes: 887896_._3_._peg_._1056 or 887896_._3_._peg_._179

9. Phosphoenolpyruvate:UDP-N-acetyl-D-glucosamine 1-carboxyvinyl-transferase (rxn00461_c), EC 2.5.1.7
   UDP-N-acetylglucosamine + Phosphoenolpyruvate ⇌ Phosphate + UDP-N-acetylglucosamine enolpyruvate  (cytosol)
   Genes: 887896_._3_._peg_._1776 or 887896_._3_._peg_._1827 or 887896_._3_._peg_._2564 or 887896_._3_._peg_._522

10. Acetyl-CoA:D-glucosamine-1-phosphate N-acetyltransferase (rxn03638_c), EC 2.3.1.157
   Acetyl-CoA + D-Glucosamine1-phosphate → CoA + H+ + N-Acetyl-D-glucosamine1-phosphate  (cytosol)
   Genes: 887896_._3_._peg_._494 and 887896_._3_._peg_._494

11. UTP:N-acetyl-alpha-D-glucosamine-1-phosphate uridylyltransferase (rxn00293_c), EC 2.7.7.23
   UTP + N-Acetyl-D-glucosamine1-phosphate ⇌ PPi + UDP-N-acetylglucosamine  (cytosol)
   Genes: 887896_._3_._peg_._494 and 887896_._3_._peg_._494

12. UDP-N-acetyl-D-glucosamine 2-epimerase (rxn00292_c), EC 3.2.1.183, 5.1.3.14
   H2O + UDP-N-acetylglucosamine → UDP + N-Acetyl-D-mannosamine  (cytosol)
   Genes: 887896_._3_._peg_._1495 or 887896_._3_._peg_._310

13. UDP-N-acetyl-D-glucosamine 4-epimerase (rxn00295_c), EC 5.1.3.2, 5.1.3.7
   UDP-N-acetylglucosamine ⇌ UDP-N-acetyl-D-galactosamine  (cytosol)
   Genes: 887896_._3_._peg_._1331 or 887896_._3_._peg_._2606

14. UDP-N-acetyl-D-glucosamine 2-epimerase (rxn00297_c), EC 5.1.3.14
   UDP-N-acetylglucosamine ⇌ UDP-N-acetyl-D-mannosamine  (cytosol)
   Genes: 887896_._3_._peg_._1495 or 887896_._3_._peg_._310

15. ATP:D-galacturonate 1-phosphotransferase (rxn01455_c), EC 2.7.1.44
   ATP + D-Galacturonate ⇌ ADP + H+ + D-Galacturonate 1-phosphate  (cytosol)
   Genes: 887896_._3_._peg_._1399 or 887896_._3_._peg_._450

Genes: 887896_._3_._peg_._826, 887896_._3_._peg_._1495, 887896_._3_._peg_._310, 887896_._3_._peg_._1331, 887896_._3_._peg_._2606, 887896_._3_._peg_._2078, 887896_._3_._peg_._917, 887896_._3_._peg_._2351, 887896_._3_._peg_._827, 887896_._3_._peg_._918, 887896_._3_._peg_._825, 887896_._3_._peg_._1056, 887896_._3_._peg_._179, 887896_._3_._peg_._1776, 887896_._3_._peg_._1827, 887896_._3_._peg_._2564, 887896_._3_._peg_._522, 887896_._3_._peg_._494, 887896_._3_._peg_._1399, 887896_._3_._peg_._450, 887896_._3_._peg_._1674, 887896_._3_._peg_._1675, 887896_._3_._peg_._237, 887896_._3_._peg_._633